Ubiquinone and other terpenoid-quinone biosynthesis in Verrucomicrobiales bacterium
Subsystem of 2026801.0 (lanl/friendlyNets), a genome-scale metabolic model of Verrucomicrobiales bacterium. It holds 9 reactions and 8 genes.
The model file names no subsystems; reactions are grouped by the subsystem or pathway that their identifiers have in BiGG, VMH, KEGG or MetaCyc, so a group may be only a fragment of its pathway.

reaction | equation | compartment | EC | gene rule | PMID
rxn00527_c0: L-Tyrosine:2-oxoglutarate aminotransferase | 2-Oxoglutarate + L-Tyrosine <-> L-Glutamate + p-hydroxyphenylpyruvate | cytosol | 2.6.1.1, 2.6.1.5, 2.6.1.57 | HBJ85897.1 or HBJ83127.1 | -
rxn03394_c0: rxn03394 | 2-Octaprenylphenol + NADPH + O2 + H+ -> 2-Octaprenyl-6-hydroxyphenol + H2O + NADP | cytosol | 1.14.13.- | HBJ87444.1 or HBJ87445.1 | -
rxn01258_c0: Chorismate hydroxymutase | Chorismate <-> Isochorismate | cytosol | 5.4.4.2, 5.4.99.6 | HBJ87267.1 or HBJ87267.1 | -
rxn11702_c0: 2-succinyl-5-enolpyruvyl-6-hydroxy-3-cyclohexene-1-carboxylate synthase | Isochorismate + 2-Oxoglutarate + H+ -> 2-Succinyl-5-enolpyruvyl-6-hydroxy-3-cyclohexene-1-carboxylate + CO2 | cytosol | 2.2.1.9 | HBJ87266.1 | -
rxn11703_c0: 2-succinyl-6-hydroxy-2,4-cyclohexadiene-1-carboxylate synthase | 2-Succinyl-5-enolpyruvyl-6-hydroxy-3-cyclohexene-1-carboxylate -> SHCHC + Pyruvate | cytosol | 4.2.99.20 | - | -
rxn02832_c0: (1R,6R)-6-hydroxy-2-succinylcyclohexa-2,4-diene-1-carboxylate hydrolyase (2-succinylbenzoate-forming) | SHCHC -> H2O + Succinylbenzoate | cytosol | 4.2.1.113 | - | -
rxn02831_c0: O-Succinylbenzoate:CoA ligase (AMP-forming) | Succinylbenzoate + ATP + CoA -> PPi + AMP + H+ + Succinylbenzoyl-CoA | cytosol | 6.2.1.26 | HBJ84355.1 | -
rxn05024_c0: 4-(2-carboxyphenyl)-4-oxobutanoyl-CoA dehydratase (cyclizing) | H+ + Succinylbenzoyl-CoA -> 1,4-Dihydroxy-2-naphthoyl-CoA + H2O | cytosol | 4.1.3.36 | HBJ84054.1 | -
rxn03893_c0: all-trans-octaprenyl-diphosphate:4-hydroxybenzoate 3-octaprenyltransferase | 4-Hydroxybenzoate + Farnesylfarnesylgeraniol -> 3-Octaprenyl-4-hydroxybenzoate + PPi + H+ | cytosol | 2.5.1.-, 2.5.1.39 | - | -